ATP-driven transport in an organism or community that the file does not name
Subsystem of GCF_020709335.1 (pascalaldo/bigg_models_data), a genome-scale metabolic model of an organism or community that the file does not name. It holds 12 reactions and 20 genes.
The model file names no subsystems; reactions are grouped by the subsystem or pathway that their identifiers have in BiGG, VMH, KEGG or MetaCyc, so a group may be only a fragment of its pathway.

1. L-arginine transport via ABC system, EC 3.6.3.21
   L-Arginine [extracellular space] + ATP [cytosol] + H2O [cytosol] => ADP [cytosol] + L-Arginine [cytosol] + H+ [cytosol] + Phosphate [cytosol]
   Genes: CLOINNGCF_020709335_09315 or CLOINNGCF_020709335_14855 or CLOINNGCF_020709335_14860 or (CLOINNGCF_020709335_21090 and CLOINNGCF_020709335_21095 and CLOINNGCF_020709335_21100)

2. L-asparagine transport via ABC system
   L-Asparagine [extracellular space] + ATP [cytosol] + H2O [cytosol] => ADP [cytosol] + L-Asparagine [cytosol] + H+ [cytosol] + Phosphate [cytosol]
   Genes: CLOINNGCF_020709335_09315 or CLOINNGCF_020709335_14855 or CLOINNGCF_020709335_14860

3. Glycine transport via ABC system
   ATP [cytosol] + Glycine [extracellular space] + H2O [cytosol] => ADP [cytosol] + Glycine [cytosol] + H+ [cytosol] + Phosphate [cytosol]
   Genes: CLOINNGCF_020709335_09315 or CLOINNGCF_020709335_14855 or CLOINNGCF_020709335_14860

4. L-lysine transport via ABC system, EC 3.6.3.21
   ATP [cytosol] + H2O [cytosol] + L-Lysine [extracellular space] => ADP [cytosol] + H+ [cytosol] + L-Lysine [cytosol] + Phosphate [cytosol]
   Genes: CLOINNGCF_020709335_09315 or CLOINNGCF_020709335_14855 or CLOINNGCF_020709335_14860

5. NAabc
   ATP [cytosol] + H2O [cytosol] + Sodium [extracellular space] => ADP [cytosol] + H+ [cytosol] + Sodium [cytosol] + Phosphate [cytosol]
   Genes: CLOINNGCF_020709335_04925 or CLOINNGCF_020709335_20875

6. NO3abc
   ATP [cytosol] + H2O [cytosol] + Nitrate [extracellular space] => ADP [cytosol] + H+ [cytosol] + Nitrate [cytosol] + Phosphate [cytosol]
   Genes: CLOINNGCF_020709335_15840 or CLOINNGCF_020709335_21260 or (CLOINNGCF_020709335_18935 and CLOINNGCF_020709335_18940 and CLOINNGCF_020709335_18945)

7. PHEabc
   ATP [cytosol] + H2O [cytosol] + L-Phenylalanine [extracellular space] => ADP [cytosol] + H+ [cytosol] + L-Phenylalanine [cytosol] + Phosphate [cytosol]
   Genes: CLOINNGCF_020709335_09315 or CLOINNGCF_020709335_14855 or CLOINNGCF_020709335_14860

8. PPATabc
   ATP [cytosol] + H2O [cytosol] + Phosphonate [extracellular space] => ADP [cytosol] + H+ [cytosol] + Phosphate [cytosol] + Phosphonate [cytosol]
   Genes: CLOINNGCF_020709335_13645 or CLOINNGCF_020709335_13660

9. L-serine transport via ABC system
   ATP [cytosol] + H2O [cytosol] + L-Serine [extracellular space] => ADP [cytosol] + H+ [cytosol] + Phosphate [cytosol] + L-Serine [cytosol]
   Genes: CLOINNGCF_020709335_09315 or CLOINNGCF_020709335_14855 or CLOINNGCF_020709335_14860

10. L-threonine transport via ABC system
   ATP [cytosol] + H2O [cytosol] + L-Threonine [extracellular space] => ADP [cytosol] + H+ [cytosol] + Phosphate [cytosol] + L-Threonine [cytosol]
   Genes: CLOINNGCF_020709335_09315 or CLOINNGCF_020709335_14855 or CLOINNGCF_020709335_14860 or (CLOINNGCF_020709335_05305 and CLOINNGCF_020709335_05310 and CLOINNGCF_020709335_05315 and CLOINNGCF_020709335_05320 and CLOINNGCF_020709335_05325)

11. TRPabc
   ATP [cytosol] + H2O [cytosol] + L-Tryptophan [extracellular space] => ADP [cytosol] + H+ [cytosol] + Phosphate [cytosol] + L-Tryptophan [cytosol]
   Genes: CLOINNGCF_020709335_09315 or CLOINNGCF_020709335_14855 or CLOINNGCF_020709335_14860

12. TYRabc
   ATP [cytosol] + H2O [cytosol] + L-Tyrosine [extracellular space] => ADP [cytosol] + H+ [cytosol] + Phosphate [cytosol] + L-Tyrosine [cytosol]
   Genes: CLOINNGCF_020709335_09315 or CLOINNGCF_020709335_14855 or CLOINNGCF_020709335_14860

Genes: CLOINNGCF_020709335_09315, CLOINNGCF_020709335_14855, CLOINNGCF_020709335_14860, CLOINNGCF_020709335_21090, CLOINNGCF_020709335_21095, CLOINNGCF_020709335_21100, CLOINNGCF_020709335_04925, CLOINNGCF_020709335_20875, CLOINNGCF_020709335_15840, CLOINNGCF_020709335_21260, CLOINNGCF_020709335_18935, CLOINNGCF_020709335_18940, CLOINNGCF_020709335_18945, CLOINNGCF_020709335_13645, CLOINNGCF_020709335_13660, CLOINNGCF_020709335_05305, CLOINNGCF_020709335_05310, CLOINNGCF_020709335_05315, CLOINNGCF_020709335_05320, CLOINNGCF_020709335_05325